Glucosinolate biosynthesis in Faecalibacterium prausnitzii
Subsystem of 853.268 (emmamglass/ProbioticsAndWomensHealth), a genome-scale metabolic model of Faecalibacterium prausnitzii. It holds 6 reactions and 1 gene.
The model file names no subsystems; reactions are grouped by the subsystem or pathway that their identifiers have in BiGG, VMH, KEGG or MetaCyc, so a group may be only a fragment of its pathway.
Gene identifiers with a prefix, such as fpra:CG447_12450, appear to be sequence matches in KEGG and can belong to other species.

- 2-(2'-Methylthio)ethylmalate <=> 3-(2'-Methylthio)ethylmalate in the cytosol. 2-(2'-methylthio)ethylmalate hydroxymutase (EC 5.4.4.-), encoded by fpra:CG447_12450.
- 2-(7'-Methylthio)heptylmalate <=> 3-(7'-Methylthio)heptylmalate in the cytosol. 2-(3'-methylthio)heptylmalate hydroxymutase (EC 5.4.4.-), encoded by fpra:CG447_12450.
- 2-(4'-Methylthio)butylmalate <=> 3-(4'-Methylthio)butylmalate in the cytosol. 2-(3'-methylthio)butylmalate hydroxymutase (EC 5.4.4.-), encoded by fpra:CG447_12450.
- 2-(5'-Methylthio)pentylmalate <=> 3-(5'-Methylthio)pentylmalate in the cytosol. 2-(3'-methylthio)pentylmalate hydroxymutase (EC 5.4.4.-), encoded by fpra:CG447_12450.
- 2-(6'-Methylthio)hexylmalate <=> 3-(6'-Methylthio)hexylmalate in the cytosol. 2-(3'-methylthio)hexylmalate hydroxymutase (EC 5.4.4.-), encoded by fpra:CG447_12450.
- 2-(3'-Methylthio)propylmalate <=> 3-(3'-Methylthio)propylmalate in the cytosol. 2-(3'-methylthio)propylmalate hydroxymutase (EC 5.4.4.-), encoded by fpra:CG447_12450.